# Cardiolipin Biosynthesis CL(8:0/i-15:0/i-21:0/25:0) (SMP0395895)

Organism: Homo sapiens
Category: Metabolite Pathway / Metabolic

## Summary
Cardiolipin (CL) is an important component of the inner mitochondrial membrane where it constitutes about 20% of the total lipid composition. It is essential for the optimal function of numerous enzymes that are involved in mitochondrial energy metabolism (Wikipedia). Cardiolipin biosynthesis occurs mainly in the mitochondria, but there also exists an alternative synthesis route for CDP-diacylglycerol that takes place in the endoplasmic reticulum. This second route may supplement this pathway. All membrane-localized enzymes are coloured dark green in the image. First, dihydroxyacetone phosphate (or glycerone phosphate) from glycolysis is used by the cytosolic enzyme glycerol-3-phosphate dehydrogenase [NAD(+)] to synthesize sn-glycerol 3-phosphate. Second, the mitochondrial outer membrane enzyme glycerol-3-phosphate acyltransferase esterifies an acyl-group to the sn-1 position of sn-glycerol 3-phosphate to form 1-acyl-sn-glycerol 3-phosphate (lysophosphatidic acid or LPA). Third, the enzyme 1-acyl-sn-glycerol-3-phosphate acyltransferase converts LPA into phosphatidic acid (PA or 1,2-diacyl-sn-glycerol 3-phosphate) by esterifying an acyl-group to the sn-2 position of the glycerol backbone. PA is then transferred to the inner mitochondrial membrane to continue cardiolipin synthesis. Fourth, magnesium-dependent phosphatidate cytidylyltransferase catalyzes the conversion of PA into CDP-diacylglycerol. Fifth, CDP-diacylglycerol--glycerol-3-phosphate 3-phosphatidyltransferase synthesizes phosphatidylglycerophosphate (PGP). Sixth, phosphatidylglycerophosphatase and protein-tyrosine phosphatase dephosphorylates PGP to form phosphatidylglycerol (PG). Last, cardiolipin synthase catalyzes the synthesis of cardiolipin by transferring a phosphatidyl group from a second CDP-diacylglycerol to PG. It requires a divalent metal cation cofactor.

## Proteins
Glycerol-3-phosphate dehydrogenase [NAD(+)], cytoplasmic (GPD1, P21695); 1-Acyl-sn-glycerol-3-phosphate acyltransferase epsilon (AGPAT5, Q9NUQ2); Phosphatidate cytidylyltransferase 2 (CDS2, O95674); CDP-diacylglycerol--glycerol-3-phosphate 3-phosphatidyltransferase, mitochondrial (PGS1, Q32NB8); Phosphatidylglycerophosphatase and protein-tyrosine phosphatase 1 (PTPMT1, Q8WUK0); Cardiolipin synthase (CRLS1, Q9UJA2); Glycerol-3-phosphate acyltransferase

## Genes in the diagram
GPAM

## Metabolites
Coenzyme A; Cytidine monophosphate; Cytidine triphosphate; Dihydroxyacetone phosphate; Glycerol 3-phosphate; Hydrogen Ion; Isopentadecanoyl-CoA; LysoPA(8:0/0:0); NAD; NADH; Octanoyl-CoA; PA(8:0/i-15:0); PG(16:0/16:0); Phosphate; Pyrophosphate; Water

## Reactions among these elements
1. Dihydroxyacetone phosphate + NADH => Glycerol 3-phosphate + NAD; catalysed by Glycerol-3-phosphate dehydrogenase [NAD(+)], cytoplasmic (GPD1)
2. Octanoyl-CoA + Glycerol 3-phosphate => Coenzyme A + LysoPA(8:0/0:0); catalysed by Glycerol-3-phosphate acyltransferase (GPAM)
3. LysoPA(8:0/0:0) + Isopentadecanoyl-CoA => Coenzyme A + PA(8:0/i-15:0); catalysed by 1-Acyl-sn-glycerol-3-phosphate acyltransferase epsilon

## References
PMID 16678169, PMID 21173190, PMID 22409430, PMID 18238778, PMID 16460752, PMID 24549054, PMID 7772607, PMID 14702039, PMID 17974005